293387.0 (lanl/friendlyNets): Valine, leucine and isoleucine degradation
Organism: Bacillus altitudinis
21 reactions and 15 genes.
The model file names no subsystems; reactions are grouped by the subsystem or pathway that their identifiers have in BiGG, VMH, KEGG or MetaCyc, so a group may be only a fragment of its pathway.

1. Propanoyl-CoA:carbon-dioxide ligase (ADP-forming), EC 6.4.1.3
   Propionyl-CoA + ATP + H2CO3 -> D-methylmalonyl-CoA + ADP + Phosphate + H+  (cytosol)
   Genes: WP_270107676.1

2. Methylmalonyl-CoA epimerase, EC 5.1.99.1
   L-methylmalonyl-CoA <-> D-methylmalonyl-CoA  (cytosol)
   Genes: WP_270107675.1

3. 2-methylpropanoyl-CoA:enzyme N6-(dihydrolipoyl)lysine S-(2-methylpropanoyl)transferase, EC 2.3.1.168
   Dihydrolipoamide + Isobutyryl-CoA <-> CoA + S-(2-Methylpropionyl)-dihydrolipoamide  (cytosol)
   Genes: WP_099496598.1

4. rxn07431, EC 1.2.4.4
   Lipoamide + 2-Methyl-1-hydroxypropyl-TPP <-> TPP + S-(2-Methylpropionyl)-dihydrolipoamide  (cytosol)
   Genes: ID12_RS15650 [WP_007501148.1] and WP_017357956.1

5. rxn07434, EC 1.2.4.4
   3MOP + TPP + H+ -> 2-Methyl-1-hydroxybutyl-TPP + CO2  (cytosol)
   Genes: ID12_RS15650 [WP_007501148.1] and WP_017357956.1

6. rxn07435, EC 1.2.4.4
   Lipoamide + 2-Methyl-1-hydroxybutyl-TPP <-> S-(2-Methylbutanoyl)-dihydrolipoamide-E + TPP  (cytosol)
   Genes: ID12_RS15650 [WP_007501148.1] and WP_017357956.1

7. rxn07433, EC 1.2.4.4
   3-Methyl-1-hydroxybutyl-TPP + Lipoamide <-> S-(3-Methylbutanoyl)-dihydrolipoamide-E + TPP  (cytosol)
   Genes: ID12_RS15650 [WP_007501148.1] and WP_017357956.1

8. rxn07430, EC 1.2.4.4
   TPP + H+ + 3-Methyl-2-oxobutanoate -> CO2 + 2-Methyl-1-hydroxypropyl-TPP  (cytosol)
   Genes: ID12_RS15650 [WP_007501148.1] and WP_017357956.1

9. rxn07432, EC 1.2.4.4
   TPP + H+ + 4MOP -> CO2 + 3-Methyl-1-hydroxybutyl-TPP  (cytosol)
   Genes: ID12_RS15650 [WP_007501148.1] and WP_017357956.1

10. 3-methylbutanoyl-CoA:enzyme N6-(dihydrolipoyl)lysine S-(3-methylbutanoyl)transferase, EC 2.3.1.168
   Dihydrolipoamide + Isovaleryl-CoA <-> CoA + S-(3-Methylbutanoyl)-dihydrolipoamide-E  (cytosol)
   Genes: WP_099496598.1

11. (S)-2-methylbutanoyl-CoA:enzyme N6-(dihydrolipoyl)lysine S-(2-methylbutanoyl)transferase, EC 2.3.1.168
   2-Methylbutyryl-CoA + Dihydrolipoamide <-> CoA + S-(2-Methylbutanoyl)-dihydrolipoamide-E  (cytosol)
   Genes: WP_099496598.1

12. L-Isoleucine:2-oxoglutarate aminotransferase, EC 2.6.1.42
   L-Isoleucine + 2-Oxoglutarate <-> L-Glutamate + 3MOP  (cytosol)
   Genes: ID12_RS03680 [WP_008345553.1] or ilvE [WP_008342856.1]

13. L-Valine:2-oxoglutarate aminotransferase, EC 2.6.1.42, 2.6.1.6
   2-Oxoglutarate + L-Valine <-> L-Glutamate + 3-Methyl-2-oxobutanoate  (cytosol)
   Genes: ID12_RS03680 [WP_008345553.1] or ilvE [WP_008342856.1]

14. L-Leucine:2-oxoglutarate aminotransferase, EC 2.6.1.42, 2.6.1.6, 2.6.1.67
   2-Oxoglutarate + L-Leucine <-> L-Glutamate + 4MOP  (cytosol)
   Genes: ID12_RS03680 [WP_008345553.1] or ilvE [WP_008342856.1]

15. L-leucine:NAD+ oxidoreductase(deaminating), EC 1.4.1.9
   H2O + NAD + L-Leucine <-> 4MOP + NADH + NH3 + H+  (cytosol)
   Genes: bcd [WP_007501155.1]

16. L-Valine:NAD+ oxidoreductase(deaminating), EC 1.4.1.-, 1.4.1.23, 1.4.1.9
   L-Valine + H2O + NAD <-> NADH + NH3 + H+ + 3-Methyl-2-oxobutanoate  (cytosol)
   Genes: bcd [WP_007501155.1]

17. (S)-3-Hydroxyisobutyryl-CoA hydro-lyase, EC 4.2.1.17
   Methacrylyl-CoA + H2O <-> (S)-3-Hydroxyisobutyryl-CoA  (cytosol)
   Genes: ID12_RS17460 [WP_017358245.1] or WP_080688154.1 or WP_046343707.1

18. (2S,3S)-3-Hydroxy-2-methylbutanoyl-CoA hydro-liase, EC 4.2.1.17
   2-methyl-3-hydroxy-butyryl-CoA <-> Tiglyl-CoA + H2O  (cytosol)
   Genes: ID12_RS17460 [WP_017358245.1] or WP_080688154.1 or WP_046343707.1

19. 3-Methylbutanoyl-CoA:(acceptor) 2,3-oxidoreductase, EC 1.3.8.4, 1.3.99.10, 1.3.99.3
   Dimethylacryloyl-CoA + FADH2 -> Isovaleryl-CoA + FAD + H+  (cytosol)
   Genes: WP_270107713.1

20. 3-Methylcrotonoyl-CoA:carbon-dioxide ligase (ADP-forming), EC 6.4.1.4
   ATP + H2CO3 + Dimethylacryloyl-CoA -> 3-Methylglutaconyl-CoA + ADP + Phosphate + H+  (cytosol)
   Genes: WP_046343706.1

21. acetyl-CoA:propanoyl-CoA 2-C-acetyltransferase, EC 2.3.1.16, 2.3.1.9
   Acetyl-CoA + Propionyl-CoA <-> 2-Methylacetoacetyl-CoA + CoA  (cytosol)
   Genes: ID12_RS16805 [WP_046344993.1] or WP_008347045.1